guanosine ribonucleotides de novo biosynthesis in an organism or community that the file does not name
Subsystem of GCA_000165735.1 (dienerlab/2026_strain_course), a genome-scale metabolic model of an organism or community that the file does not name. It holds 7 reactions and 3 genes.

reaction | equation | compartment | EC | gene rule | PMID
rxn00834_c0: IMP:NAD+ oxidoreductase | H2O + NAD + IMP ⇌ H+ + NADH + XMP | cytosol | 1.1.1.205 | GL538185_1_36 | -
rxn00916_c0: Xanthosine-5'-phosphate:ammonia ligase (AMP-forming) | ATP + NH3 + XMP → PPi + 3 H+ + AMP + GMP | cytosol | 6.3.5.2 | GL538186_1_69 | -
rxn00239_c0: ATP:GMP phosphotransferase | H+ + ATP + GMP ⇌ ADP + GDP | cytosol | 2.7.4.8 | GL538208_1_580 | -
rxn00917_c0: Xanthosine-5'-phosphate:L-glutamine amido-ligase (AMP-forming) | H2O + ATP + L-Glutamine + XMP → PPi + 3 H+ + AMP + L-Glutamate + GMP | cytosol | 6.3.5.2 | GL538186_1_69 | -
rxn01509_c0: ATP:(d)GMP phosphotransferase | H+ + ATP + dGMP ⇌ ADP + dGDP | cytosol | 2.7.4.8 | GL538208_1_580 | -
rxn11768_c0: 6-thioinosine 5'-monophosphate:NAD+ oxidoreductase | H2O + NAD + 6-Thioinosine 5'-monophosphate ⇌ H+ + NADH + 6-Thioxanthine 5'-monophosphate | cytosol | 1.1.1.205 | GL538185_1_36 | -
rxn11772_c0: 6-thioxanthine 5'-monophosphate:L-glutamine amido-ligase (AMP-forming) | H2O + ATP + L-Glutamine + 6-Thioxanthine 5'-monophosphate → PPi + 3 H+ + AMP + L-Glutamate + 6-Thioguanosine monophosphate | cytosol | 6.3.5.2 | GL538186_1_69 | -